Organism: Escherichia coli (strain 55989 / EAEC)
Category: Metabolite Pathway / Metabolic
Propagated by homology from SMP0631201

Summary
Phospholipids are membrane components in E. coli. The major phospholipids of E. coli are phosphatidylethanolamine, phosphatidylglycerol, and cardiolipin. All phospholipids contain sn-glycerol-3-phosphate esterified with fatty acids at the sn-1 and sn-2 positions. The reaction starts from a glycerone phosphate (dihydroxyacetone phosphate) produced in glycolysis. The glycerone phosphate is transformed into an sn-glycerol 3-phosphate (glycerol 3 phosphate) by NADPH-driven glycerol-3-phosphate dehydrogenase. sn-Glycerol 3-phosphate is transformed to a 1-acyl-sn-glycerol 3-phosphate (lysophosphatidic acid). This can be achieved by an sn-glycerol-3-phosphate acyltransferase that interacts either with a long-chain acyl-CoA or with an acyl-[acp]. The 1-acyl-sn-glycerol 3-phosphate is transformed into a 1,2-diacyl-sn-glycerol 3-phosphate (phosphatidic acid) through a 1-acylglycerol-3-phosphate O-acyltransferase. This compound is then converted into a CPD-diacylglycerol through a CTP phosphatidate cytididyltransferase. CPD-diacylglycerol can be transformed either into an L-1-phosphatidylserine or an L-1-phosphatidylglycerol-phosphate through a phosphatidylserine synthase or a phosphatidylglycerophosphate synthase, respectively. The L-1-phosphatidylserine transforms into L-1-phosphatidylethanolamine through a phosphatidylserine decarboxylase. On the other hand, L-1-phosphatidylglycerol-phosphate gets transformed into an L-1-phosphatidyl-glycerol through a phosphatidylglycerophosphatase. These 2 products combine to produce a cardiolipin and an ethanolamine. The L-1 phosphatidyl-glycerol can also interact with cardiolipin synthase resulting in a glycerol and a cardiolipin.

References
PMID 19165319

Pathway: Cardiolipin Biosynthesis CL(14:0/10:0(3-OH)/14:0/10:0(3-OH)) (SMP0669832)